Generated by homology with MetaCyc database (JunGeng/Microbiota-D3): D-galactose degradation I (Leloir pathway)
Organism: Bacteroides thetaiotaomicron
4 reactions and 8 genes.

reaction | equation | compartment | EC | gene rule | PMID
mutarotase;galactose-1-epimerase;Aldose 1-epimerase;aldose-1-epimerase | beta-D-galactopyranose <-> alpha-D-galactopyranose | system | 5.1.3.3 | NP_809269.1 or NP_809285.1 or NP_811761.1 or NP_812441.1 or NP_812444.1 | -
galactokinase | alpha-D-galactopyranose + ATP <-> ADP + alpha-D-galactose 1-phosphate + H+ | system | 2.7.1.6 | NP_809283.1 | -
UDP-glucose 4-epimerase;UDP-galactose 4-epimerase;UDP-D-glucose/UDP-D-galactose 4-epimerase;UDP-glucose-4-epimerase | UDP-alpha-D-glucose <-> UDP-alpha-D-galactose | system | 5.1.3.2 | NP_809536.1 | -
phosphoglucomutase;alpha-phosphoglucomutase | alpha-D-glucopyranose 1-phosphate <-> D-glucose-6-phosphate | system | 5.4.2.2 | NP_810461.1 | -